One subsystem of Path2Models BMID000000142838, a genome-scale metabolic model of Neisseria meningitidis serogroup A (strain WUE 2594): 40 reactions and 36 genes.
The model assigns no subsystems; reactions are grouped by the KEGG pathway of their KEGG reaction, so a group may be only a fragment of its pathway. Arrows are two-way because the pipeline did not curate directions.

1. ATP:UMP phosphotransferase, EC 2.7.4.14, 2.7.4.22, 2.7.4.25, 2.7.4.4
   UDP + ADP ⇌ ATP + UMP(2-)  (intracellular)
   Genes: NMAA_0057 or NMAA_1031

2. UMP:diphosphate phospho-alpha-D-ribosyltransferase, EC 2.4.2.9
   uracil + 5-phosphoribosyl diphosphate ⇌ diphosphate(3-) + UMP(2-)  (intracellular)
   Genes: NMAA_0605

3. Orotidine-5'-phosphate:diphosphate phospho-alpha-D-ribosyl-transferase, EC 2.4.2.10
   orotate + 5-phosphoribosyl diphosphate ⇌ diphosphate(3-) + orotidine 5'-phosphate(3-)  (intracellular)
   Genes: NMAA_0276

4. orotidine-5'-phosphate carboxy-lyase (UMP-forming), EC 4.1.1.23
   H(+) + orotidine 5'-phosphate(3-) ⇌ CO(2) + UMP(2-)  (intracellular)
   Genes: NMAA_0652

5. Uridine 5'-monophosphate phosphohydrolase, EC 3.1.3.1, 3.1.3.2, 3.1.3.25, 3.1.3.31, 3.1.3.5, 3.1.4.16
   H2O + UMP(2-) ⇌ uridine + phosphate  (intracellular)
   Genes: NMAA_1188

6. Uridine triphosphate pyrophosphohydrolase, EC 3.1.3.31, 3.1.4.1, 3.6.1.19, 3.6.1.23, 3.6.1.8, 3.6.1.9
   H(+) + diphosphate(3-) + UMP(2-) ⇌ UTP (3-) + H2O  (intracellular)
   Genes: NMAA_0487

7. UTP:RNA uridylyltransferase, EC 2.7.7.48, 2.7.7.52, 2.7.7.6
   diphosphate(3-) + A 3'-phosphopolynucleotide ⇌ UTP (3-) + A 3'-phosphopolynucleotide  (intracellular)
   Genes: NMAA_1378 or NMAA_1812 or NMAA_1849 or NMAA_1850

8. polyribonucleotide:phosphate uridylyltransferase, EC 2.7.7.8
   UDP + A 3'-phosphopolynucleotide ⇌ A 3'-phosphopolynucleotide + phosphate  (intracellular)
   Genes: NMAA_0590

9. CTP:RNA cytidylyltransferase (DNA-directed), EC 2.7.7.48, 2.7.7.6
   A 3'-phosphopolynucleotide + CTP(3-) ⇌ diphosphate(3-) + A 3'-phosphopolynucleotide  (intracellular)
   Genes: NMAA_1378 or NMAA_1812 or NMAA_1849 or NMAA_1850

10. polyribonucleotide:phosphate cytidylyltransferase, EC 2.7.7.8
   CDP + A 3'-phosphopolynucleotide ⇌ A 3'-phosphopolynucleotide + phosphate  (intracellular)
   Genes: NMAA_0590

11. Deoxycytidine triphosphate:DNA deoxynucleotidyltransferase (DNA-directed), EC 2.7.7.7
   diphosphate(3-) + DNA ⇌ dCTP(3-) + DNA  (intracellular)
   Genes: NMAA_0172 or NMAA_0254 or NMAA_0316 or NMAA_0544 or NMAA_0601 or NMAA_1155 or NMAA_1162 or NMAA_1208 or NMAA_1249

12. ATP:dCDP phosphotransferase, EC 2.7.4.6
   H(+) + ATP + dCDP ⇌ dCTP(3-) + ADP  (intracellular)
   Genes: NMAA_1038

13. dCTP aminohydrolase, EC 3.5.4.13, 3.5.4.14
   H(+) + H2O + dCTP(3-) ⇌ NH4(+) + dUTP(3-)  (intracellular)
   Genes: NMAA_0670

14. dUTP nucleotidohydrolase, EC 3.6.1.19, 3.6.1.23
   H2O + dUTP(3-) ⇌ H(+) + diphosphate(3-) + dUMP  (intracellular)
   Genes: NMAA_0716 or NMAA_0487

15. ATP:dUMP phosphotransferase, EC 2.7.4.14, 2.7.4.22, 2.7.4.25, 2.7.4.4, 2.7.4.9, 2.7.4.-
   dUDP + ADP ⇌ dUMP + ATP  (intracellular)
   Genes: NMAA_0506

16. 5,10-Methylenetetrahydrofolate:dUMP C-methyltransferase, EC 2.1.1.45
   (6R)-5,10-methylenetetrahydrofolate + dUMP ⇌ dTMP + dihydrofolate(2-)  (intracellular)
   Genes: NMAA_1420

17. ATP:dTMP phosphotransferase, EC 2.7.4.12, 2.7.4.9
   dTDP + ADP ⇌ dTMP + ATP  (intracellular)
   Genes: NMAA_0506

18. Thymidylate 5'-phosphohydrolase, EC 3.1.3.35, 3.1.3.5
   H2O + dTMP ⇌ thymidine + phosphate  (intracellular)
   Genes: NMAA_1188

19. deoxythymidine triphosphate:DNA deoxynucleotidyltransferase (DNA-directed), EC 2.7.7.7
   diphosphate(3-) + DNA ⇌ dTTP(3-) + DNA  (intracellular)
   Genes: NMAA_0172 or NMAA_0254 or NMAA_0316 or NMAA_0544 or NMAA_0601 or NMAA_1155 or NMAA_1162 or NMAA_1208 or NMAA_1249

20. ATP:dTDP phosphotransferase, EC 2.7.4.6
   H(+) + dTDP + ATP ⇌ dTTP(3-) + ADP  (intracellular)
   Genes: NMAA_1038

21. ATP:dUDP phosphotransferase, EC 2.7.4.6
   H(+) + ATP + dUDP ⇌ dUTP(3-) + ADP  (intracellular)
   Genes: NMAA_1038

22. CTP aminohydrolase, EC 3.5.4.13
   H(+) + H2O + CTP(3-) ⇌ UTP (3-) + NH4(+)  (intracellular)
   Genes: NMAA_0670

23. UTP:ammonia ligase (ADP-forming), EC 6.3.4.2
   2 H(+) + CTP(3-) + ADP + phosphate ⇌ UTP (3-) + NH4(+) + ATP  (intracellular)
   Genes: NMAA_1235

24. ATP:UDP phosphotransferase, EC 2.7.4.6
   H(+) + UDP + ATP ⇌ UTP (3-) + ADP  (intracellular)
   Genes: NMAA_1038

25. UTP:L-glutamine amido-ligase (ADP-forming), EC 6.3.4.2
   2 H(+) + CTP(3-) + ADP + L-glutamate + phosphate ⇌ UTP (3-) + H2O + ATP + L-glutamine zwitterion  (intracellular)
   Genes: NMAA_1235

26. hydrogen-carbonate:L-glutamine amido-ligase (ADP-forming, carbamate-phosphorylating), EC 6.3.5.5
   H2O + 2 ATP + L-glutamine zwitterion + bicarbonate ⇌ 2 H(+) + carbamoyl phosphate(2-) + 2 ADP + L-glutamate + phosphate  (intracellular)
   Genes: NMAA_0293 or NMAA_0297

27. carbamoyl-phosphate:L-aspartate carbamoyltransferase, EC 2.1.3.2
   H(+) + N-carbamoyl-L-aspartate(2-) + phosphate ⇌ carbamoyl phosphate(2-) + L-aspartate(1-)  (intracellular)
   Genes: NMAA_1874 or NMAA_1875

28. (S)-dihydroorotate:fumarate oxidoreductase, EC 1.3.98.1
   orotate + succinate(2-) ⇌ (S)-dihydroorotate + fumarate(2-)  (intracellular)
   Genes: NMAA_1758

29. (S)-dihydroorotate amidohydrolase, EC 3.5.2.3
   H2O + (S)-dihydroorotate ⇌ H(+) + N-carbamoyl-L-aspartate(2-)  (intracellular)
   Genes: NMAA_0519

30. (S)-dihydroorotate:quinone oxidoreductase, EC 1.3.5.2
   orotate + a quinol ⇌ a quinone + (S)-dihydroorotate  (intracellular)
   Genes: NMAA_1758

31. (S)-dihydroorotate:NAD+ oxidoreductase, EC 1.3.1.14, 1.3.3.2, 1.3.99.11
   H(+) + NADH(2-) + orotate ⇌ (S)-dihydroorotate + NAD(+)  (intracellular)
   Genes: NMAA_1758

32. ATP:CDP phosphotransferase, EC 2.7.4.3, 2.7.4.6
   H(+) + CDP + ATP ⇌ CTP(3-) + ADP  (intracellular)
   Genes: NMAA_1038

33. ATP:CMP phosphotransferase, EC 2.7.4.14, 2.7.4.25, 2.7.4.3
   CDP + ADP ⇌ ATP + CMP  (intracellular)
   Genes: NMAA_1031

34. Cytidine-5'-monophosphate phosphohydrolase, EC 3.1.3.1, 3.1.3.2, 3.1.3.5
   H2O + CMP ⇌ cytidine + phosphate  (intracellular)
   Genes: NMAA_1188

35. 2'-Deoxyuridine 5'-diphosphate:oxidized-thioredoxin 2'-oxidoreductase, EC 1.17.4.1
   thioredoxin + UDP ⇌ thioredoxin disulfide + H2O + dUDP  (intracellular)
   Genes: NMAA_1021 or NMAA_1024

36. NADPH:oxidized-thioredoxin oxidoreductase, EC 1.6.4.5, 1.8.1.9
   H(+) + thioredoxin disulfide + NADPH ⇌ thioredoxin + NADP(+)  (intracellular)
   Genes: NMAA_1054

37. 2'-Deoxycytidine diphosphate:oxidized-thioredoxin 2'-oxidoreductase, EC 1.17.4.1
   thioredoxin + CDP ⇌ thioredoxin disulfide + H2O + dCDP  (intracellular)
   Genes: NMAA_1021 or NMAA_1024

38. ATP:dCMP phosphotransferase, EC 2.7.4.14, 2.7.4.25, 2.7.4.-
   dCDP + ADP ⇌ dCMP(2-) + ATP  (intracellular)
   Genes: NMAA_1031

39. 2'-Deoxycytidine 5'-monophosphate phosphohydrolase, EC 3.1.3.-, 3.1.3.5
   H2O + dCMP(2-) ⇌ 2'-deoxycytidine + phosphate  (intracellular)
   Genes: NMAA_1188

40. dCDP nucleotidohydrolase, EC 3.6.1.12, 3.6.1.15, 3.6.1.19, 3.6.1.6, 3.6.1.9
   H2O + dCDP ⇌ H(+) + dCMP(2-) + phosphate  (intracellular)
   Genes: NMAA_1031

Genes: NMAA_1021, NMAA_1024, NMAA_0057, NMAA_1031, NMAA_0293, NMAA_0297, NMAA_1874, NMAA_1875, NMAA_0519, NMAA_1758, NMAA_0276, NMAA_0590, NMAA_1378, NMAA_1812, NMAA_1849, NMAA_1850, NMAA_1038, NMAA_0670, NMAA_1235, NMAA_0605, NMAA_1188, NMAA_1054, NMAA_0172, NMAA_0254, NMAA_0316, NMAA_0544, NMAA_0601, NMAA_1155, NMAA_1162, NMAA_1208, NMAA_1249, NMAA_0716, NMAA_0487, NMAA_0506, NMAA_1420, NMAA_0652

Subsystem: Pyrimidine metabolism